867914.5 (emmamglass/PATHGENN): Pentose phosphate pathway
Organism: Staphylococcus aureus LAC
21 reactions and 28 genes.
The model file names no subsystems; reactions are grouped by the subsystem or pathway that their identifiers have in BiGG, VMH, KEGG or MetaCyc, so a group may be only a fragment of its pathway.
Gene identifiers with a prefix, such as mbj:KQ51_01759, appear to be sequence matches in KEGG and can belong to other species.

1. Ribokinase (rxn33469_c), EC 2.7.1.15
   D-Ribose + ATP <=> ADP + H+ + ribose-5-phosphate  (cytosol)
   Genes: mbj:KQ51_01759 or sac:SACOL0253

2. 5-phosphoribose pyrophosphorylase (rxn38273_c), EC 2.7.6.1
   ATP + ribose-5-phosphate <=> AMP + H+ + PRPP  (cytosol)
   Genes: sau:SA0458

3. 5-phosphoribose isomerase (rxn38284_c), EC 5.3.1.6
   ribose-5-phosphate <=> D-Ribulose5-phosphate  (cytosol)
   Genes: sau:SA2127 or tmt:Tmath_0186 or pcay:FRD00_24375

4. Phosphogluconate Dehydrogenase (Decarboxylating) (rxn38009_c), EC 1.1.1.351, 1.1.1.44
   6-Phospho-D-gluconate + NADP <=> D-Ribulose5-phosphate + NADPH + CO2  (cytosol)
   Genes: sau:SA1342 or mkr:MKOR_00050 or snu:SPNA45_01674

5. Erythrose-4-Phosphate Epimerase (rxn28146_c), EC 5.1.3.1
   D-Ribulose5-phosphate <=> D-Xylulose5-phosphate  (cytosol)
   Genes: sau:SA1065

6. Transketolase (rxn34273_c), EC 2.2.1.1
   D-Xylulose5-phosphate + alpha-D-Ribose 5-phosphate <=> Glyceraldehyde3-phosphate + Sedoheptulose7-phosphate  (cytosol)
   Genes: sau:SA1177 or apv:Apar_0129

7. D-Fructose 6-phosphate:D-glyceraldehyde-3-phosphate glycolaldehyde transferase (rxn27536_c), EC 2.2.1.1
   D-Xylulose5-phosphate + D-Erythrose4-phosphate <=> Glyceraldehyde3-phosphate + 6-O-phosphonato-beta-D-fructofuranose  (cytosol)
   Genes: sau:SA1177 or apv:Apar_0129

8. Transaldolase (rxn33318_c), EC 2.2.1.2
   Glyceraldehyde3-phosphate + Sedoheptulose7-phosphate <=> D-fructose-6-phosphate + D-Erythrose4-phosphate  (cytosol)
   Genes: saa:SAUSA300_1725

9. 2-Deoxy-D-Ribose-5-Phosphate Acetaldehyde-Lyase (D-Glyceraldehyde-3-Phosphate-Forming) (rxn00784_c), EC 4.1.2.4
   deoxyribose-5-phosphate <=> Acetaldehyde + Glyceraldehyde3-phosphate  (cytosol)
   Genes: sax:USA300HOU_2126 or sax:USA300HOU_0150

10. D-Arabino-Hex-3-Ulose-6-Phosphate Isomerase (rxn16622_c), EC 5.3.1.27
   D-arabino-6-Phospho-hex-3-ulose <=> 6-O-phosphonato-beta-D-fructofuranose  (cytosol)
   Genes: sau:SA0529

11. D-Arabino-Hex-3-Ulose-6-Phosphate Formaldehyde-Lyase (D-Ribulose-5-Phosphate-Forming) (rxn03643_c), EC 4.1.2.43
   Formaldehyde + D-Ribulose5-phosphate <=> D-arabino-6-Phospho-hex-3-ulose  (cytosol)
   Genes: sax:USA300HOU_0564

12. 6-phosphoglucose dehydrogenase (rxn38115_c), EC 1.1.1.49
   NADP + beta-D-Glucose 6-phosphate <=> 6-phospho-D-glucono-1-5-lactone + NADPH + H+  (cytosol)
   Genes: sau:SA1336

13. 6-Phosphogluconolactonase (rxn19018_c), EC 3.1.1.31
   H2O + 6-phospho-D-glucono-1-5-lactone <=> H+ + 6-Phospho-D-gluconate  (cytosol)
   Genes: sam:MW1862

14. Gluconokinase (rxn34226_c), EC 2.7.1.12
   ATP + GLCN <=> ADP + H+ + 6-Phospho-D-gluconate  (cytosol)
   Genes: sac:SACOL2515

15. beta-D-Glucose:NADP+ 1-oxoreductase (rxn01109_c), EC 1.1.1.119, 1.1.1.47
   NADP + beta-D-Glucose <=> Gluconolactone + NADPH + H+  (cytosol)
   Genes: fpsz:AMR72_17290

16. beta-D-Glucose:NAD+ 1-oxoreductase (rxn01108_c), EC 1.1.1.118, 1.1.1.47
   NAD + beta-D-Glucose <=> NADH + H+ + Gluconolactone  (cytosol)
   Genes: fpsz:AMR72_17290

17. D-Glucono-1,5-lactone lactonohydrolase (rxn01107_c), EC 3.1.1.17
   H2O + Gluconolactone <=> GLCN + H+  (cytosol)
   Genes: lyg:C1N55_02070

18. Phosphoglucomutase (rxn34262_c), EC 5.4.2.2, 5.4.2.7
   Ribose 1-phosphate <=> alpha-D-Ribose 5-phosphate  (cytosol)
   Genes: sac:SACOL2501 or salx:SALLE_v1c03860 or sau:SA0134

19. ATP:(R)-glycerate 2-phosphotransferase (rxn27876_c), EC 2.7.1.-, 2.7.1.165, 2.7.1.31
   ATP + Glycerate <=> ADP + H+ + 2-Phospho-D-glycerate  (cytosol)
   Genes: sax:USA300HOU_0769 or caer:CSV91_07250 or sau:SA2220

20. 2-Deoxy-D-ribose 1-phosphate 1,5-phosphomutase (rxn01986_c), EC 5.4.2.7
   deoxyribose-1-phosphate <=> deoxyribose-5-phosphate  (cytosol)
   Genes: sau:SA0134

21. Deoxyribokinase (rxn01987_c), EC 2.7.1.15
   deoxyribose-5-phosphate + ADP + H+ <=> Thyminose + ATP  (cytosol)
   Genes: mbj:KQ51_01759 or sac:SACOL0253